One subsystem of AGORA2 Cutibacterium acnes HL046PA1, a genome-scale metabolic model of Cutibacterium acnes HL046PA1, version 2.01: 22 reactions and 29 genes.

- D-Arabinose <=> D-ribulose in the cytosol. arabinose isomerase (EC 5.3.1.3), no gene assigned.
- ATP + D-ribulose => ADP + proton + D-ribulose 5-phosphate(2-) in the cytosol. D-Ribulokinase (EC 2.7.1.47), no gene assigned.
- D-ribulose 5-phosphate(2-) <=> D-xylulose 5-phosphate(2-) in the cytosol. Ribulose 5-Phosphate 3-Epimerase (EC 5.1.3.1), encoded by HMPREF9592_RS05080 or WP_002516775.1.
- proton + Thiamine diphosphate + D-xylulose 5-phosphate(2-) <=> alpha,beta-Dihydroxyethyl-ThDP + Glyceraldehyde 3-phosphate in the cytosol. D-xylulose-5-phosphate:thiamin diphosphate glycolaldehydetransferase, encoded by WP_002518991.1.
- 2-deoxy-D-ribose 5-phosphate(2-) <=> Acetaldehyde + Glyceraldehyde 3-phosphate in the cytosol. 2-Deoxy-D-ribose-5-phosphate acetaldehyde-lyase (EC 4.1.2.4), encoded by HMPREF9592_RS09615 or HMPREF9592_RS05180.
- 2-Dehydro-3-deoxy-D-gluconate 6-phosphate <=> Glyceraldehyde 3-phosphate + Pyruvate in the cytosol. 2-dehydro-3-deoxy-D-gluconate-6-phosphate (EC 4.1.2.14), encoded by 765094.3.385_1.peg or 765094.3.887_1.peg.
- Glyceraldehyde 3-phosphate + Sedoheptulose 7-phosphate <=> D-Erythrose 4-phosphate + D-Fructose 6-phosphate in the cytosol. Transaldolase (EC 2.2.1.2), encoded by 765094.3.969_41.peg.
- Sedoheptulose 1,7-bisphosphate <=> Dihydroxyacetone phosphate + D-Erythrose 4-phosphate in the cytosol. Sedoheptulose 1,7-bisphosphate D-glyceraldehyde-3-phosphate-lyase (EC 4.1.2.13), encoded by HMPREF9592_RS09775 or HMPREF9592_RS09715.
- D-Erythrose 4-phosphate + D-xylulose 5-phosphate(2-) <=> D-Fructose 6-phosphate + Glyceraldehyde 3-phosphate in the cytosol. Transketolase (EC 2.2.1.1), encoded by 765094.3.474_42.peg.
- alpha-D-Ribose 5-phosphate + D-xylulose 5-phosphate(2-) <=> Glyceraldehyde 3-phosphate + Sedoheptulose 7-phosphate in the cytosol. Transketolase (EC 2.2.1.1), encoded by 765094.3.474_42.peg.
- ATP + Sedoheptulose 7-phosphate => ADP + proton + Sedoheptulose 1,7-bisphosphate in the cytosol. ATPSedoheptulose 7-phosphate 1-phosphotransferase (EC 2.7.1.11), encoded by HMPREF9592_RS08210 or WP_002519750.1 or WP_032500014.1.
- alpha-D-Ribose 5-phosphate <=> D-ribulose 5-phosphate(2-) in the cytosol. Ribose-5-Phosphate Isomerase (EC 5.3.1.6), encoded by 765094.3.2388_40.peg.
- ATP + 2-deoxy-D-ribose => 2-deoxy-D-ribose 5-phosphate(2-) + ADP + proton in the cytosol. Deoxyribokinase (EC 2.7.1.15), encoded by HMPREF9592_RS08575 or WP_002524936.1 or WP_002515739.1 or HMPREF9592_RS05165.
- beta-D-glucose 6-phosphate + Nicotinamide adenine dinucleotide phosphate <=> 6-phospho-D-glucono-1,5-lactone + proton + Nicotinamide adenine dinucleotide phosphate - reduced in the cytosol. beta-D-Glucose-6-phosphateNADP+ 1-oxoreductase (EC 1.1.1.49), encoded by 765094.3.2358_46.peg.
- 6-phospho-D-glucono-1,5-lactone + Water => 6-Phospho-D-gluconate + proton in the cytosol. 6-Phosphogluconolactonase (EC 3.1.1.31), encoded by 765094.3.2360_31.peg.
- 6-Phospho-D-gluconate + Nicotinamide adenine dinucleotide phosphate => Carbon dioxide + Nicotinamide adenine dinucleotide phosphate - reduced + D-ribulose 5-phosphate(2-) in the cytosol. Phosphogluconate Dehydrogenase (EC 1.1.1.351, 1.1.1.44), encoded by 765094.3.2394_18.peg.
- D-Glucose 6-phosphate + Nicotinamide adenine dinucleotide phosphate => 6-phospho-D-glucono-1,5-lactone + proton + Nicotinamide adenine dinucleotide phosphate - reduced in the cytosol. glucose 6-phosphate dehydrogenase, encoded by 765094.3.2358_46.peg.
- Sedoheptulose + ATP <=> Sedoheptulose 1-phosphate + ADP + proton in the cytosol. ATP:Sedoheptulose 1-Phosphotransferase (EC 2.7.1.3), encoded by HMPREF9592_RS01585.
- ATP + D-ribose => ADP + proton + alpha-D-Ribose 5-phosphate in the cytosol. Ribokinase (EC 2.7.1.15), encoded by HMPREF9592_RS05165 or WP_002524936.1 or HMPREF9592_RS08575 or WP_002515739.1.
- ATP + alpha-D-Ribose 5-phosphate <=> AMP + proton + 5-Phospho-alpha-D-ribose 1-diphosphate in the cytosol. Phosphoribosylpyrophosphate Synthetase (EC 2.7.6.1), encoded by HMPREF9592_RS06150 or WP_002513271.1.
- ATP + L-Ribulose => ADP + proton + L-Ribulose 5-phosphate in the cytosol. L-ribulokinase (L-ribulose) (EC 2.7.1.16), encoded by WP_002519768.1 or HMPREF9592_RS08825 or HMPREF9592_RS08815.
- ATP + D-xylulose => ADP + proton + D-xylulose 5-phosphate(2-) in the cytosol. Xylulokinase (EC 2.7.1.17), encoded by WP_002524553.1.

Subsystem: Pentose phosphate pathway